Bradyrhizobium japonicum USDA 110 SEED model (ModelSEED/ProjectNotebooks): Calvin-Benson cycle
Organism: Bradyrhizobium diazoefficiens USDA 110
3 reactions and 6 genes.

reaction | equation | compartment | EC | gene rule | PMID
rxn01334: Sedoheptulose 1,7-bisphosphate D-glyceraldehyde-3-phosphate-lyase | Sedoheptulose 1,7-bisphosphate <=> Glycerone-phosphate + D-Erythrose4-phosphate | cytosol | 4.1.2.13 | (peg.1520 and peg.1521) or peg.2584 | -
rxn01111: ATP:D-ribulose-5-phosphate 1-phosphotransferase | ATP + D-Ribulose5-phosphate <=> ADP + D-Ribulose 1,5-bisphosphate | cytosol | 2.7.1.19 | peg.2582 | -
rxn00018: D-Ribulose 1,5-bisphosphate carboxy-lyase (dimerizing) | H2O + CO2 + D-Ribulose 1,5-bisphosphate <=> 2 H+ + 2 3-Phosphoglycerate | cytosol | 4.1.1.39 | peg.2585 and peg.2586 | -

Genes: peg.2585, peg.2586, peg.1520, peg.1521, peg.2584, peg.2582